Path2Models BMID000000141723: Chloroalkane and chloroalkene degradation
Organism: Neisseria gonorrhoeae (strain NCCP11945)
2 reactions and 2 genes.
The model assigns no subsystems; reactions are grouped by the KEGG pathway of their KEGG reaction, so a group may be only a fragment of its pathway. Arrows are two-way because the pipeline did not curate directions.

1. trans-3-Chloro-2-propene-1-ol:NAD+ oxidoreductase (MNXR15972_i), EC 1.1.1.1
   H(+) + NADH(2-) + trans-3-Chloroallyl aldehyde ⇌ 3-chloroprop-2-en-1-ol + NAD(+)  (intracellular)
   Genes: NGK_1316 or NGK_1317

2. cis-3-chloro-2-propene-1-ol:NAD+ oxidoreductase (MNXR15973_i), EC 1.1.1.1
   H(+) + NADH(2-) + cis-3-Chloroallyl aldehyde ⇌ cis-3-chloroprop-2-en-1-ol + NAD(+)  (intracellular)
   Genes: NGK_1316 or NGK_1317

Genes: NGK_1316, NGK_1317